Cardiolipin Biosynthesis CL(12:0/14:0/18:1(11Z)/26:1(11Z)) (SMP0005484, PW006282)

Organism: Saccharomyces cerevisiae
Category: Metabolic

Summary
The biosynthesis of cardiolipin (CL) begins in the endoplasmic reticulum. Glycerone phosphate interacts with an NADPH resulting in the release of NADP and glycerol 3-phosphate. Glycerol 3-phosphate reacts with glycerol-3-phosphate O-acyltransferase resulting in the release of 1-acyl-sn-glycerol 3-phosphate (lysophosphatidic acid or LysoPA). The resulting compound reacts with an acyl-CoA via lysophosphatidate acyltransferase, resulting in the release of a phosphatidic acid (PA or 1,2-diacyl-sn-glycerol 3-phosphate). Phosphatidic acid is transported to the mitochondrial outer membrane. Once in, it gets transported into the mitochondrial inner membrane. The phosphatidic acid reacts with cytidine triphosphate through a phosphatidate cytidyltransferase resulting in the release of a CDP-diacylglycerol (CDP-DG). The resulting compound reacts with a glycerol 3-phosphate through a CDP-diacylglycerol-glycerol-3-phosphate 3-phosphatidyltransferase resulting in the release of cytidine monophosphate and phosphatidylglycerophosphate (PGP). PGP reacts with phosphatidylglycerophosphatase GEP4 resulting in the release of phosphatidylglycerol (PG). PG reacts with a CDP-DG through a cardiolipin synthase resulting in the release of CL and cytidine monophosphate. Cardiolipin remodelling begins with the removal of an acyl chain to form 1-monolysocardiolipin (1-MLCL) via the lipase Cld1p. This is followed by the enzyme Taz1p transferring an acyl chain from a phospholipid (e.g. phosphatidylcholine) to reform cardiolipin.

Reactions
1. Hydrogen Ion + Glycerone phosphate + NADPH => NADP + Glycerol 3-phosphate
2. (2E)-Hexadecenoyl-CoA + Glycerol 3-phosphate => Coenzyme A + 1-palmitoylglycerol 3-phosphate; catalysed by Glycerol-3-phosphate O-acyltransferase (GPT2, SCT1)
3. Palmityl-CoA + 1-palmitoylglycerol 3-phosphate => Coenzyme A + PA(12:0/14:0); catalysed by oleoyl-CoA: lysophosphatidate acyltransferase (LOA1, ALE1, TGL4, SLC1, TGL5)
4. Transport: PA(12:0/14:0) [Mitochondrial Outer Membrane] => PA(12:0/14:0) [Inner Membrane]; transporter: Ups1/Mdm35p heterodimer (UPS1, MDM35)
5. Transport: PA(12:0/14:0) [Endoplasmic Reticulum] => PA(12:0/14:0) [Mitochondrial Outer Membrane]; transporter: ERMES COMPLEX (MMM1, MDM12, MDM10, MDM34)
6. Cytidine triphosphate + Hydrogen Ion + PA(12:0/14:0) => CDP-DG(12:0/14:0) + Pyrophosphate; catalysed by Phosphatidate cytidylyltransferase (CDS1, TAM41); EC 2.7.7.41
7. CDP-DG(12:0/14:0) + Glycerol 3-phosphate => Cytidine monophosphate + PGP(16:0/16:0) + Hydrogen Ion; catalysed by CDP-diacylglycerol--glycerol-3-phosphate 3-phosphatidyltransferase (PGS1); EC 2.7.8.5
8. Water + PGP(16:0/16:0) => PG(16:0/16:0) + Phosphate; catalysed by Phosphatidylglycerophosphatase GEP4, mitochondrial (GEP4); EC 3.1.3.27
9. PG(16:0/16:0) + CDP-DG(18:1(11Z)/26:1(11Z)) => Cytidine monophosphate + CL(12:0/14:0/18:1(11Z)/26:1(11Z)) + Hydrogen Ion; catalysed by Cardiolipin synthase (CMP-forming) (CRD1); EC 2.7.8.41
10. CL(12:0/14:0/18:1(11Z)/26:1(11Z)) => CL(12:0/14:0/18:1(11Z)/26:1(11Z)) (the change is not specified)
11. CL(12:0/14:0/18:1(11Z)/26:1(11Z)) => 1-MLCL(0:0/16:0/16:0/16:0); catalysed by lipase Cldp1 (CENPK1137D_3078)
12. 1-MLCL(0:0/16:0/16:0/16:0) => 2-MLCL(16:0/16:0/16:0/0:0)
13. 2-MLCL(16:0/16:0/16:0/0:0) => 2-MLCL(16:0/16:0/16:0/0:0) (the change is not specified)
14. 2-MLCL(16:0/16:0/16:0/0:0) => CL(12:0/14:0/18:1(11Z)/26:1(11Z)); catalysed by transacylase Taz1p (CENPK1137D_1833)

Proteins
Glycerol-3-phosphate O-acyltransferase 2 (GPT2, P36148); Glycerol-3-phosphate O-acyltransferase 1 (SCT1, P32784); acyl-CoA:lyso-phospholipid acyltransferase (ALE1, Q08548); Probable 1-acyl-sn-glycerol-3-phosphate acyltransferase (SLC1, P33333); Lipase 4 (TGL4, P36165); Lysophosphatidic acid:oleoyl-CoA acyltransferase 1 (LOA1, Q06508); Lipase 5 (TGL5, Q12043); CDP-diacylglycerol--glycerol-3-phosphate 3-phosphatidyltransferase (PGS1, P25578); Phosphatidate cytidylyltransferase, mitochondrial (TAM41, P53230); Phosphatidylglycerophosphatase GEP4, mitochondrial (GEP4, P38812); Protein UPS1, mitochondrial (UPS1, Q05776); Mitochondrial distribution and morphology protein 34 (MDM34, P53083); Phosphatidate cytidylyltransferase (CDS1, P38221); Mitochondrial distribution and morphology protein 35 (MDM35, O60200); Maintenance of mitochondrial morphology protein 1 (MMM1, P41800); Mitochondrial distribution and morphology protein 10 (MDM10, P18409); Mitochondrial distribution and morphology protein 12 (MDM12, Q92328); Cardiolipin synthase (CMP-forming) (CRD1, Q07560); lipase Cldp1 (CENPK1137D_3078, N1P9W4); transacylase Taz1p (CENPK1137D_1833, N1NWI7)

Metabolites
(2E)-Hexadecenoyl-CoA; 1-MLCL(0:0/16:0/16:0/16:0); 1-palmitoylglycerol 3-phosphate; 2-MLCL(16:0/16:0/16:0/0:0); CDP-DG(12:0/14:0); CDP-DG(18:1(11Z)/26:1(11Z)); CL(12:0/14:0/18:1(11Z)/26:1(11Z)); Coenzyme A; Cytidine monophosphate; Cytidine triphosphate; Glycerol 3-phosphate; Glycerone phosphate; Hydrogen Ion; NADP; NADPH; PA(12:0/14:0); PG(16:0/16:0); PGP(16:0/16:0); Palmityl-CoA; Phosphate; Pyrophosphate; Water